AGORA2 Roseburia nov ERR1204035: genome-scale metabolic model of Roseburia nov ERR1204035 (version 2.01)
AGORA2 reconstructs the metabolism of human-associated microbes: drafts from KBase/ModelSEED refined with the DEMETER pipeline (Heinken et al. 2023, PMID 36658342).

The model has 1045 reactions, 981 metabolites and 658 genes. Metabolites by compartment: cytosol 866, extracellular space 115.

Subsystems (reactions, genes):
- Glycerophospholipid metabolism: 150, 21
- Exchange/demand reaction: 125, 109
- Transport, extracellular: 122, 90
- Fatty acid synthesis: 105, 8
- Cell wall biosynthesis: 43, 27
- Nucleotide interconversion: 39, 24
- Glycolysis/gluconeogenesis: 26, 32
- Valine, leucine, and isoleucine metabolism: 24, 15
- Vitamin B12 metabolism: 20, 11
- Methionine and cysteine metabolism: 18, 16
- Folate metabolism: 18, 11
- Peptide metabolism: 18, 2
- Aminosugar metabolism: 16, 26
- NAD metabolism: 16, 12
- Pyruvate metabolism: 15, 18
- Glycine, serine, alanine, and threonine metabolism: 15, 17
- Arginine and proline metabolism: 14, 15
- Ubiquinone and other terpenoid-quinone biosynthesis: 14, 1
- Terpenoid backbone biosynthesis: 14, 9
- Starch and sucrose metabolism: 13, 24
- Pyrimidine synthesis: 12, 20
- Pentose phosphate pathway: 12, 19
- Purine synthesis: 11, 9
- Histidine metabolism: 11, 13
- Pyrimidine catabolism: 11, 11
- Phenylalanine metabolism: 10, 14
- Purine catabolism: 9, 6
- Fatty acid oxidation: 9, 4
- Fructose and mannose metabolism: 9, 13
- Pentose and glucuronate interconversions: 8, 13
- Alanine and aspartate metabolism: 8, 8
- CoA synthesis: 7, 4
- Butanoate metabolism: 6, 2
- Urea cycle: 6, 5
- Reactions with no subsystem: 6, 8
- Citric acid cycle: 6, 6
- Thiamine metabolism: 6, 9
- Lysine metabolism: 5, 6
- Glutamate metabolism: 5, 10
- Vitamin B6 metabolism: 4, 3
- Nucleotide salvage pathway: 4, 3
- Cholesterol metabolism: 4, 3
- Vitamin B2 metabolism: 4, 7
- Galactose metabolism: 4, 15
- Glyoxylate and dicarboxylate metabolism: 4, 8
- Unassigned: 4, 4
- Beta-alanine metabolism: 3, 1
- Plant polysaccharide degradation: 3, 2
- Inositol phosphate metabolism: 3, 1
- Propanoate metabolism: 3, 4
- Tyrosine metabolism: 3, 4
- Glutathione metabolism: 2, 2
- Biotin metabolism: 2, 2
- Nucleotide sugar metabolism: 2, 2
- Aminobenzoate degradation: 1, 1
- Tryptophan metabolism: 1, 1
- Phosphonate and phosphinate metabolism: 1, 1
- Heme synthesis: 1, 1
- Nitrogen metabolism: 1, 0
- tRNA Charging: 1, 1
- Tetrahydrobiopterin metabolism: 1, 1
- Miscellaneous: 1, 0
- Squalene and cholesterol synthesis: 1, 1
- Oxidative phosphorylation: 1, 1
- Selenoamino acid metabolism: 1, 1
- Lipopolysaccharide biosynthesis: 1, 3
- ROS detoxification: 1, 3
- Sulfur metabolism: 1, 1